One subsystem of Path2Models BMID000000141015, a genome-scale metabolic model of Shewanella sp. (strain MR-4): 14 reactions and 20 genes.
The model assigns no subsystems; reactions are grouped by the KEGG pathway of their KEGG reaction, so a group may be only a fragment of its pathway. Arrows are two-way because the pipeline did not curate directions.

1. UDP-N-acetylmuramoyl-L-alanyl-D-glutamyl-meso-2,6-diaminoheptanedioate:D-alanyl-D-alanine ligase(ADP-forming), EC 6.3.2.10, 6.3.2.15
   H(+) + UDP-N-acetylmuramoyl-L-alanyl-D-glutamyl-6-carboxy-L-lysyl-D-alanyl-D-alanine + ADP + phosphate <=> UDP-N-acetylmuramoyl-L-alanyl-D-gamma-glutamyl-meso-2,6-diaminoheptanedioate(4-) + ATP + D-alanyl-D-alanine  (intracellular)
   Genes: Shewmr4_3574 or MetaCyc_GI2N_3708_MONOMER

2. D-alanine:D-alanine ligase (ADP-forming), EC 6.3.2.4
   H(+) + D-alanyl-D-alanine + ADP + phosphate <=> 2 D-alanine zwitterion + ATP  (intracellular)
   Genes: Shewmr4_2129 or MetaCyc_GI2N_2229_MONOMER

3. UDP-N-acetylmuramoyl-L-alanyl-D-glutamyl-L-lysine:alanyl-D-alanine ligase (ADP-forming), EC 6.3.2.10
   H(+) + ADP + UDP-N-acetyl-alpha-D-muramoyl-L-alanyl-gamma-D-glutamyl-L-lysyl-D-alanyl-D-alanine + phosphate <=> ATP + D-alanyl-D-alanine + UDP-N-acetylmuramoyl-L-alanyl-D-gamma-glutamyl-L-lysine(3-)  (intracellular)
   Genes: Shewmr4_3574

4. UDP-N-acetylmuramoyl-L-alanyl-D-glutamate:(L)-meso-2,6-diaminoheptanedioate gamma-ligase (ADP-forming), EC 6.3.2.13
   H(+) + UDP-N-acetylmuramoyl-L-alanyl-D-gamma-glutamyl-meso-2,6-diaminoheptanedioate(4-) + ADP + phosphate <=> ATP + meso-2,6-diaminopimelic acid dizwitterion + UDP-N-acetylmuramoyl-L-alanyl-D-glutamate(4-)  (intracellular)
   Genes: Shewmr4_3575 or MetaCyc_GI2N_3709_MONOMER

5. UDP-N-acetylmuramoyl-L-alanine:D-glutamate ligase(ADP-forming), EC 6.3.2.9
   H(+) + ADP + phosphate + UDP-N-acetylmuramoyl-L-alanyl-D-glutamate(4-) <=> UDP-N-acetylmuramoyl-L-alaninate(3-) + ATP + D-glutamate  (intracellular)
   Genes: Shewmr4_3572 or MetaCyc_GI2N_3706_MONOMER

6. UDP-N-acetylmuramate:L-alanine ligase (ADP-forming), EC 6.3.2.8
   H(+) + UDP-N-acetylmuramoyl-L-alaninate(3-) + ADP + phosphate <=> ATP + L-alanine zwitterion + UDP-N-acetyl-alpha-D-muramate  (intracellular)
   Genes: Shewmr4_3569 or MetaCyc_GI2N_3703_MONOMER

7. UDP-N-acetylmuramate:NADP+ oxidoreductase, EC 1.1.1.158
   H(+) + NADH(2-) + UDP-N-acetyl-3-O-(1-carboxylatovinyl)-alpha-D-glucosamine <=> UDP-N-acetyl-alpha-D-muramate + NAD(+)  (intracellular)
   Genes: Shewmr4_0181

8. UDP-N-acetylmuramate:NADP+ oxidoreductase, EC 1.1.1.158
   H(+) + UDP-N-acetyl-3-O-(1-carboxylatovinyl)-alpha-D-glucosamine + NADPH <=> NADP(+) + UDP-N-acetyl-alpha-D-muramate  (intracellular)
   Genes: Shewmr4_0181 or MetaCyc_GI2N_192_MONOMER

9. undecaprenyl-diphosphate phosphohydrolase, EC 3.6.1.27
   H2O + Undecaprenyl diphosphate <=> H(+) + ditrans,octacis-undecaprenyl phosphate + phosphate  (intracellular)
   Genes: Shewmr4_2900 or MetaCyc_GI2N_3017_MONOMER

10. UDPMurAc(oyl-L-Ala-D-gamma-Glu-L-Lys-D-Ala-D-Ala):undecaprenyl-phosphate phospho-N-acetylmuramoyl-pentapeptide-transferase, EC 2.7.8.13
   undecaprenyldiphosphonato-N-acetylmuramoyl-L-alanyl-D-gamma-glutamyl-L-lysyl-D-alanyl-D-alanine + UMP(2-) <=> UDP-N-acetyl-alpha-D-muramoyl-L-alanyl-gamma-D-glutamyl-L-lysyl-D-alanyl-D-alanine + ditrans,octacis-undecaprenyl phosphate  (intracellular)
   Genes: Shewmr4_3573

11. UDP-N-acetylmuramoyl-L-alanyl-gamma-D-glutamyl-meso-2,6-diaminopimeloyl-D-alanyl-D-alanine:undecaprenyl-phosphate phospho-N-acetylmuramoyl-pentapeptide-transferase, EC 2.7.8.13
   UDP-N-acetylmuramoyl-L-alanyl-D-glutamyl-6-carboxy-L-lysyl-D-alanyl-D-alanine + ditrans,octacis-undecaprenyl phosphate <=> N-acetylmuramoyl-L-alanyl-D-glutamyl-meso-2,6-diaminopimelyl-D-alanyl-D-alanine-diphosphoundecaprenol + UMP(2-)  (intracellular)
   Genes: Shewmr4_3573 or MetaCyc_GI2N_3707_MONOMER

12. UDP-N-acetyl-D-glucosamine:undecaprenyl-diphospho-N-acetylmuramoyl-L-alanyl-gamma-D-glutamyl-meso-2,6-diaminopimeloyl-D-alanyl-D-alanine 4-beta-N-acetylglucosaminlytransferase, EC 2.4.1.227
   H(+) + N-acetylmuramoyl-L-alanyl-D-glutamyl-meso-2,6-diaminopimelyl-D-alanyl-D-alanine-diphosphoundecaprenyl-N-acetylglucosamine + UDP <=> N-acetylmuramoyl-L-alanyl-D-glutamyl-meso-2,6-diaminopimelyl-D-alanyl-D-alanine-diphosphoundecaprenol + UDP-N-acetyl-alpha-D-glucosamine(2-)  (intracellular)
   Genes: Shewmr4_3570 or MetaCyc_GI2N_3704_MONOMER

13. Phosphoenolpyruvate:UDP-N-acetyl-D-glucosamine 1-carboxyvinyl-transferase, EC 2.5.1.7
   UDP-N-acetyl-alpha-D-glucosamine(2-) + phosphoenolpyruvate <=> UDP-N-acetyl-3-O-(1-carboxylatovinyl)-alpha-D-glucosamine + phosphate  (intracellular)
   Genes: Shewmr4_0685 or MetaCyc_GI2N_712_MONOMER

14. UDP-N-acetyl-D-glucosamine:N-acetyl-alpha-D-muramyl(oyl-L-Ala-gamma-D-Glu-L-Lys-D-Ala-D-Ala)-diphosphoundecaprenol 4-beta-N-acetylglucosaminlytransferase, EC 2.4.1.227
   H(+) + undecaprenyldiphosphonato-N-acetyl-(N-acetylglucosaminyl)muramoyl-L-alanyl-gamma-D-glutamyl-L-lysyl-D-alanyl-D-alanine + UDP <=> undecaprenyldiphosphonato-N-acetylmuramoyl-L-alanyl-D-gamma-glutamyl-L-lysyl-D-alanyl-D-alanine + UDP-N-acetyl-alpha-D-glucosamine(2-)  (intracellular)
   Genes: Shewmr4_3570 or MetaCyc_GI2N_3704_MONOMER

Genes: Shewmr4_3574, MetaCyc_GI2N_3708_MONOMER, Shewmr4_3575, MetaCyc_GI2N_3709_MONOMER, Shewmr4_3569, MetaCyc_GI2N_3703_MONOMER, Shewmr4_3572, MetaCyc_GI2N_3706_MONOMER, Shewmr4_2129, MetaCyc_GI2N_2229_MONOMER, Shewmr4_0685, MetaCyc_GI2N_712_MONOMER, Shewmr4_0181, MetaCyc_GI2N_192_MONOMER, Shewmr4_2900, MetaCyc_GI2N_3017_MONOMER, Shewmr4_3570, MetaCyc_GI2N_3704_MONOMER, Shewmr4_3573, MetaCyc_GI2N_3707_MONOMER

Subsystem: Peptidoglycan biosynthesis